1095769.4 (emmamglass/ProbioticsAndWomensHealth): Metabolism of xenobiotics by cytochrome P450
Organism: Noviherbaspirillum massiliense JC206
21 reactions and 29 genes.
The model file names no subsystems; reactions are grouped by the subsystem or pathway that their identifiers have in BiGG, VMH, KEGG or MetaCyc, so a group may be only a fragment of its pathway.
The model names genes by KEGG entries, such as rpb:RPB_1148. These are probably homologs, not this organism's own genes.

reaction | equation | compartment | EC | gene rule | PMID
rxn32682_c: Trichloroethanol:NAD+ oxidoreductase | NADH + Chloral hydrate + H+ <-> NAD + Trichloroethanol + H2O | cytosol | 1.1.1.1 | rpb:RPB_1148 or rpi:Rpic_0535 or bxe:Bxe_B2518 or nok:FAY22_07235 or ggh:GHH_c28510 or dhd:Dhaf_4212 or pact:CA264_20025 or trb:HB776_18375 or xom:XOO1325 or ctm:Cabther_A1652 or bcn:Bcen_4360 or trb:HB776_05105 | -
rxn16246_c: glutathione-S-transferase | 2,3-Epoxyaflatoxin B1 + GSH <-> Aflatoxin B1exo-8,9-epoxide-GSH | cytosol | 2.5.1.18 | sjp:SJA_C1-19860 or nok:FAY22_14835 or bpla:bpln_2g13700 or nok:FAY22_17230 or bbt:BBta_6889 or svc:STVA_40180 or cthe:Chro_0852 or rhf:EUB48_05135 or parb:CJU94_38170 or pig:EGT29_14895 or jeu:BJP62_10210 or nok:FAY22_06050 or nok:FAY22_03385 or thi:THI_2919 or metl:U737_02190 or nok:FAY22_00010 | -
rxn04895_c: 1,1-Dichloroethylene-Epoxide:Glutathione S-(Chloroepoxyethyl)Transferase [2-(S-Glutathionyl)Acetyl-Chloride-Forming] | 2,2-Dichlorooxirane + GSH <-> 2-(S-Glutathionyl)acetyl chloride + H+ + Cl- | cytosol | 2.5.1.18 | sjp:SJA_C1-19860 or nok:FAY22_14835 or bpla:bpln_2g13700 or nok:FAY22_17230 or bbt:BBta_6889 or svc:STVA_40180 or cthe:Chro_0852 or rhf:EUB48_05135 or parb:CJU94_38170 or pig:EGT29_14895 or jeu:BJP62_10210 or nok:FAY22_06050 or nok:FAY22_03385 or thi:THI_2919 or metl:U737_02190 or nok:FAY22_00010 | -
rxn04903_c: Trichloroethene:Glutathione S-(1,2-Dichlorovinyl)Transferase | TCE + GSH <-> DCVG + H+ + Cl- | cytosol | 2.5.1.18 | sjp:SJA_C1-19860 or nok:FAY22_14835 or bpla:bpln_2g13700 or nok:FAY22_17230 or bbt:BBta_6889 or svc:STVA_40180 or cthe:Chro_0852 or rhf:EUB48_05135 or parb:CJU94_38170 or pig:EGT29_14895 or jeu:BJP62_10210 or nok:FAY22_06050 or nok:FAY22_03385 or thi:THI_2919 or metl:U737_02190 or nok:FAY22_00010 | -
rxn07181_c: 2-(S-Glutathionyl)Acetyl-Chloride:Glutathione 2-(S-Glutathionyl)Acetyltransferase | GSH + 2-(S-Glutathionyl)acetyl chloride <-> 2-(S-Glutathionyl)acetyl glutathione + H+ + Cl- | cytosol | 2.5.1.18 | sjp:SJA_C1-19860 or nok:FAY22_14835 or bpla:bpln_2g13700 or nok:FAY22_17230 or bbt:BBta_6889 or svc:STVA_40180 or cthe:Chro_0852 or rhf:EUB48_05135 or parb:CJU94_38170 or pig:EGT29_14895 or jeu:BJP62_10210 or nok:FAY22_06050 or nok:FAY22_03385 or thi:THI_2919 or metl:U737_02190 or nok:FAY22_00010 | -
rxn04896_c: Chloroacetyl-Chloride:Glutathione S-Chloroacetyltransferase | Chloroacetyl chloride + GSH <-> S-(2-Chloroacetyl)glutathione + H+ + Cl- | cytosol | 2.5.1.18 | sjp:SJA_C1-19860 or nok:FAY22_14835 or bpla:bpln_2g13700 or nok:FAY22_17230 or bbt:BBta_6889 or svc:STVA_40180 or cthe:Chro_0852 or rhf:EUB48_05135 or parb:CJU94_38170 or pig:EGT29_14895 or jeu:BJP62_10210 or nok:FAY22_06050 or nok:FAY22_03385 or thi:THI_2919 or metl:U737_02190 or nok:FAY22_00010 | -
rxn04832_c: 1-Nitro-5-Hydroxy-6-Glutathionyl-5,6-Dihydronaphthalene Glutathione-Lyase (Epoxide-Forming) | 1-Nitronaphthalene-5,6-oxide + GSH <-> 1-Nitro-5-hydroxy-6-glutathionyl-5,6-dihydronaphthalene | cytosol | 2.5.1.18 | sjp:SJA_C1-19860 or nok:FAY22_14835 or bpla:bpln_2g13700 or nok:FAY22_17230 or bbt:BBta_6889 or svc:STVA_40180 or cthe:Chro_0852 or rhf:EUB48_05135 or parb:CJU94_38170 or pig:EGT29_14895 or jeu:BJP62_10210 or nok:FAY22_06050 or nok:FAY22_03385 or thi:THI_2919 or metl:U737_02190 or nok:FAY22_00010 | -
rxn04830_c: 1-Nitro-7-Hydroxy-8-Glutathionyl-7,8-Dihydronaphthalene Glutathione-Lyase (Epoxide-Forming) | 1-Nitronaphthalene-7,8-oxide + GSH <-> 1-Nitro-7-hydroxy-8-glutathionyl-7,8-dihydronaphthalene | cytosol | 2.5.1.18 | sjp:SJA_C1-19860 or nok:FAY22_14835 or bpla:bpln_2g13700 or nok:FAY22_17230 or bbt:BBta_6889 or svc:STVA_40180 or cthe:Chro_0852 or rhf:EUB48_05135 or parb:CJU94_38170 or pig:EGT29_14895 or jeu:BJP62_10210 or nok:FAY22_06050 or nok:FAY22_03385 or thi:THI_2919 or metl:U737_02190 or nok:FAY22_00010 | -
rxn04873_c: 2,3-Dihydro-2-S-Glutathionyl-3-Hydroxy Bromobenzene Glutathione-Lyase (Epoxide-Forming) | Bromobenzene-2,3-oxide + GSH <-> 2,3-Dihydro-2-S-glutathionyl-3-hydroxy bromobenzene | cytosol | 2.5.1.18 | sjp:SJA_C1-19860 or nok:FAY22_14835 or bpla:bpln_2g13700 or nok:FAY22_17230 or bbt:BBta_6889 or svc:STVA_40180 or cthe:Chro_0852 or rhf:EUB48_05135 or parb:CJU94_38170 or pig:EGT29_14895 or jeu:BJP62_10210 or nok:FAY22_06050 or nok:FAY22_03385 or thi:THI_2919 or metl:U737_02190 or nok:FAY22_00010 | -
rxn15652_c: 7,8-dihydro-7-hydroxy-8-S-glutathionyl-benzo[a]pyrene hydrolase | Benzo[a]pyrene-cis-7,8-dihydrodiol + GSH <-> 7,8-Dihydro-7-hydroxy-8-S-glutathionyl-benzo[a]pyrene + H2O | cytosol | 2.5.1.18 | sjp:SJA_C1-19860 or nok:FAY22_14835 or bpla:bpln_2g13700 or nok:FAY22_17230 or bbt:BBta_6889 or svc:STVA_40180 or cthe:Chro_0852 or rhf:EUB48_05135 or parb:CJU94_38170 or pig:EGT29_14895 or jeu:BJP62_10210 or nok:FAY22_06050 or nok:FAY22_03385 or thi:THI_2919 or metl:U737_02190 or nok:FAY22_00010 | -
rxn04811_c: (1S)-Hydroxy-(2S)-Glutathionyl-1,2-Dihydronaphthalene Glutathione-Lyase (Epoxide-Forming) | (1S,2R)-Naphthalene epoxide + GSH <-> (1S)-Hydroxy-(2S)-glutathionyl-1,2-dihydronaphthalene | cytosol | 2.5.1.18 | sjp:SJA_C1-19860 or nok:FAY22_14835 or bpla:bpln_2g13700 or nok:FAY22_17230 or bbt:BBta_6889 or svc:STVA_40180 or cthe:Chro_0852 or rhf:EUB48_05135 or parb:CJU94_38170 or pig:EGT29_14895 or jeu:BJP62_10210 or nok:FAY22_06050 or nok:FAY22_03385 or thi:THI_2919 or metl:U737_02190 or nok:FAY22_00010 | -
rxn04894_c: S-(2,2-Dichloro-1-Hydroxy)Ethyl-Glutathione 2,2-Dichloroacetaldehyde-Lyase (Glutathione-Forming) | 2,2-Dichloroacetaldehyde + GSH <-> S-(2,2-Dichloro-1-hydroxy)ethyl glutathione | cytosol | 2.5.1.18 | sjp:SJA_C1-19860 or nok:FAY22_14835 or bpla:bpln_2g13700 or nok:FAY22_17230 or bbt:BBta_6889 or svc:STVA_40180 or cthe:Chro_0852 or rhf:EUB48_05135 or parb:CJU94_38170 or pig:EGT29_14895 or jeu:BJP62_10210 or nok:FAY22_06050 or nok:FAY22_03385 or thi:THI_2919 or metl:U737_02190 or nok:FAY22_00010 | -
rxn04886_c: 4,5-Dihydro-4-Hydroxy-5-S-Glutathionyl-Benzo[A]Pyrene Glutathione-Lyase (Epoxide-Forming) | Benzo[a]pyrene-4,5-oxide + GSH <-> 4,5-Dihydro-4-hydroxy-5-S-glutathionyl-benzo[a]pyrene | cytosol | 2.5.1.18 | sjp:SJA_C1-19860 or nok:FAY22_14835 or bpla:bpln_2g13700 or nok:FAY22_17230 or bbt:BBta_6889 or svc:STVA_40180 or cthe:Chro_0852 or rhf:EUB48_05135 or parb:CJU94_38170 or pig:EGT29_14895 or jeu:BJP62_10210 or nok:FAY22_06050 or nok:FAY22_03385 or thi:THI_2919 or metl:U737_02190 or nok:FAY22_00010 | -
rxn31883_c: 2-Bromoacetaldehyde:Glutathione S-(Formylmethyl)Transferase | 2-Bromoacetaldehyde + GSH <-> HBr + S-(Formylmethyl)glutathione + H+ | cytosol | 2.5.1.18 | sjp:SJA_C1-19860 or nok:FAY22_14835 or bpla:bpln_2g13700 or nok:FAY22_17230 or bbt:BBta_6889 or svc:STVA_40180 or cthe:Chro_0852 or rhf:EUB48_05135 or parb:CJU94_38170 or pig:EGT29_14895 or jeu:BJP62_10210 or nok:FAY22_06050 or nok:FAY22_03385 or thi:THI_2919 or metl:U737_02190 or nok:FAY22_00010 | -
rxn32152_c: 1,2-Dibromoethane:Glutathione Ethylenetransferase | 1,2-Dibromoethane + GSH <-> Glutathione episulfonium ion + H+ + 2 HBr | cytosol | 2.5.1.18 | sjp:SJA_C1-19860 or nok:FAY22_14835 or bpla:bpln_2g13700 or nok:FAY22_17230 or bbt:BBta_6889 or svc:STVA_40180 or cthe:Chro_0852 or rhf:EUB48_05135 or parb:CJU94_38170 or pig:EGT29_14895 or jeu:BJP62_10210 or nok:FAY22_06050 or nok:FAY22_03385 or thi:THI_2919 or metl:U737_02190 or nok:FAY22_00010 | -
rxn04810_c: (1R)-Glutathionyl-(2R)-Hydroxy-1,2-Dihydronaphthalene Glutathione-Lyase (Epoxide-Forming) | GSH + (1S,2R)-Naphthalene epoxide <-> (1R)-Glutathionyl-(2R)-hydroxy-1,2-dihydronaphthalene | cytosol | 2.5.1.18 | sjp:SJA_C1-19860 or nok:FAY22_14835 or bpla:bpln_2g13700 or nok:FAY22_17230 or bbt:BBta_6889 or svc:STVA_40180 or cthe:Chro_0852 or rhf:EUB48_05135 or parb:CJU94_38170 or pig:EGT29_14895 or jeu:BJP62_10210 or nok:FAY22_06050 or nok:FAY22_03385 or thi:THI_2919 or metl:U737_02190 or nok:FAY22_00010 | -
rxn04872_c: 3,4-Dihydro-3-Hydroxy-4-S-Glutathionyl Bromobenzene Glutathione-Lyase (Epoxide-Forming) | Bromobenzene-3,4-oxide + GSH <-> 3,4-Dihydro-3-hydroxy-4-S-glutathionyl bromobenzene | cytosol | 2.5.1.18 | sjp:SJA_C1-19860 or nok:FAY22_14835 or bpla:bpln_2g13700 or nok:FAY22_17230 or bbt:BBta_6889 or svc:STVA_40180 or cthe:Chro_0852 or rhf:EUB48_05135 or parb:CJU94_38170 or pig:EGT29_14895 or jeu:BJP62_10210 or nok:FAY22_06050 or nok:FAY22_03385 or thi:THI_2919 or metl:U737_02190 or nok:FAY22_00010 | -
rxn04833_c: 1-Nitro-5-Glutathionyl-6-Hydroxy-5,6-Dihydronaphthalene Glutathione-Lyase (Epoxide-Forming) | GSH + 1-Nitronaphthalene-5,6-oxide <-> 1-Nitro-5-glutathionyl-6-hydroxy-5,6-dihydronaphthalene | cytosol | 2.5.1.18 | sjp:SJA_C1-19860 or nok:FAY22_14835 or bpla:bpln_2g13700 or nok:FAY22_17230 or bbt:BBta_6889 or svc:STVA_40180 or cthe:Chro_0852 or rhf:EUB48_05135 or parb:CJU94_38170 or pig:EGT29_14895 or jeu:BJP62_10210 or nok:FAY22_06050 or nok:FAY22_03385 or thi:THI_2919 or metl:U737_02190 or nok:FAY22_00010 | -
rxn04809_c: (1R)-Hydroxy-(2R)-Glutathionyl-1,2-Dihydronaphthalene Glutathione-Lyase (Epoxide-Forming) | (1R,2S)-Naphthalene epoxide + GSH <-> (1R)-Hydroxy-(2R)-glutathionyl-1,2-dihydronaphthalene | cytosol | 2.5.1.18 | sjp:SJA_C1-19860 or nok:FAY22_14835 or bpla:bpln_2g13700 or nok:FAY22_17230 or bbt:BBta_6889 or svc:STVA_40180 or cthe:Chro_0852 or rhf:EUB48_05135 or parb:CJU94_38170 or pig:EGT29_14895 or jeu:BJP62_10210 or nok:FAY22_06050 or nok:FAY22_03385 or thi:THI_2919 or metl:U737_02190 or nok:FAY22_00010 | -
rxn04831_c: 1-Nitro-7-Glutathionyl-8-Hydroxy-7,8-Dihydronaphthalene Glutathione-Lyase (Epoxide-Forming) | GSH + 1-Nitronaphthalene-7,8-oxide <-> 1-Nitro-7-glutathionyl-8-hydroxy-7,8-dihydronaphthalene | cytosol | 2.5.1.18 | sjp:SJA_C1-19860 or nok:FAY22_14835 or bpla:bpln_2g13700 or nok:FAY22_17230 or bbt:BBta_6889 or svc:STVA_40180 or cthe:Chro_0852 or rhf:EUB48_05135 or parb:CJU94_38170 or pig:EGT29_14895 or jeu:BJP62_10210 or nok:FAY22_06050 or nok:FAY22_03385 or thi:THI_2919 or metl:U737_02190 or nok:FAY22_00010 | -
rxn16257_c: carbonyl reductase | NNK (carcinogen) + NADPH + H+ <-> 4-(Methylnitrosamino)-1-(3-pyridyl)-1-butanol + NADP | cytosol | 1.1.1.146, 1.1.1.184, 1.3.1.20 | samy:DB32_006871 | -

Genes: rpb:RPB_1148, rpi:Rpic_0535, bxe:Bxe_B2518, nok:FAY22_07235, ggh:GHH_c28510, dhd:Dhaf_4212, pact:CA264_20025, trb:HB776_18375, xom:XOO1325, ctm:Cabther_A1652, bcn:Bcen_4360, trb:HB776_05105, sjp:SJA_C1-19860, nok:FAY22_14835, bpla:bpln_2g13700, nok:FAY22_17230, bbt:BBta_6889, svc:STVA_40180, cthe:Chro_0852, rhf:EUB48_05135, parb:CJU94_38170, pig:EGT29_14895, jeu:BJP62_10210, nok:FAY22_06050, nok:FAY22_03385, thi:THI_2919, metl:U737_02190, nok:FAY22_00010, samy:DB32_006871